Path2Models BMID000000141386: Porphyrin and chlorophyll metabolism
Organism: Sulfolobus tokodaii (strain DSM 16993 / JCM 10545 / NBRC 100140 / 7)
36 reactions and 23 genes.
The model assigns no subsystems; reactions are grouped by the KEGG pathway of their KEGG reaction, so a group may be only a fragment of its pathway. Arrows are two-way because the pipeline did not curate directions.

reaction | equation | compartment | EC | gene rule | PMID
MNXR55622_i: protoheme IX farnesyltransferase | H2O + heme b + Farnesyl diphosphate ⇌ diphosphate(3-) + ferroheme o | intracellular | 2.5.1.- | cyoE [ST1518] | -
MNXR48752_i: L-glutamate:tRNA(Glu) ligase (AMP-forming) | ATP + L-glutamate + tRNA(Glu) ⇌ diphosphate(3-) + AMP + L-glutamyl-tRNA(Glu) | intracellular | 6.1.1.17, 6.1.1.24 | STK_RS07970 [ST1423] | -
MNXR48203_i: L-glutamate-semialdehyde: NADP+ oxidoreductase(L-glutamyl-tRNA(Glu)-forming) | H(+) + NADPH + L-glutamyl-tRNA(Glu) ⇌ (S)-4-amino-5-oxopentanoic acid zwitterion + NADP(+) + tRNA(Glu) | intracellular | 1.2.1.70 | STK_RS01195 [ST0212] | -
MNXR2422_i: (S)-4-Amino-5-oxopentanoate 4,5-aminomutase | 5-aminolevulinate ⇌ (S)-4-amino-5-oxopentanoic acid zwitterion | intracellular | 5.4.3.8 | hemL [ST0215] | -
MNXR51738_i: magnesium-protoporphyrin-IX 13-monomethyl ester,NADPH:oxygen oxidoreductase (hydroxylating) | H2O + NADP(+) + 131-hydroxy-magnesium-protoporphyrin IX 13-monomethyl ester ⇌ H(+) + dioxygen + NADPH + magnesium-protoporphyrin IX 13-monomethyl ester | intracellular | 1.14.13.81 | STK_RS00315 [ST0056] | -
MNXR60055_i: R06268 | H2O + an oxidized electron acceptor + magnesium-protoporphyrin IX 13-monomethyl ester ⇌ AH2 + 131-hydroxy-magnesium-protoporphyrin IX 13-monomethyl ester | intracellular | - | STK_RS00315 [ST0056] | -
MNXR60057_i: R06270 | AH2 + divinyl protochlorophyllide a ⇌ an oxidized electron acceptor + 131-oxo-magnesium-protoporphyrin IX 13-monomethyl ester | intracellular | - | STK_RS00315 [ST0056] | -
MNXR60056_i: R06269 | AH2 + 131-oxo-magnesium-protoporphyrin IX 13-monomethyl ester ⇌ an oxidized electron acceptor + 131-hydroxy-magnesium-protoporphyrin IX 13-monomethyl ester | intracellular | - | STK_RS00315 [ST0056] | -
MNXR37660_i: magnesium-protoporphyrin-IX 13-monomethyl ester,NADPH:oxygen oxidoreductase (hydroxylating) | 2 H2O + NADP(+) + 131-oxo-magnesium-protoporphyrin IX 13-monomethyl ester ⇌ H(+) + dioxygen + NADPH + 131-hydroxy-magnesium-protoporphyrin IX 13-monomethyl ester | intracellular | 1.14.13.81 | STK_RS00315 [ST0056] | -
MNXR37661_i: magnesium-protoporphyrin-IX 13-monomethyl ester,NADPH:oxygen oxidoreductase (hydroxylating) | 2 H2O + NADP(+) + divinyl protochlorophyllide a ⇌ H(+) + dioxygen + NADPH + 131-oxo-magnesium-protoporphyrin IX 13-monomethyl ester | intracellular | 1.14.13.81 | STK_RS00315 [ST0056] | -
MNXR2980_i: porphobilinogen:(4-[2-carboxyethyl]-3-[carboxymethyl]pyrrol-2-yl)methyltransferase (hydrolysing) | H2O + 4 porphobilinogen(1-) ⇌ 4 NH4(+) + preuroporphyrinogen(8-) | intracellular | 2.5.1.61, 4.2.1.24, 4.3.1.8 | hemC [ST0217] | -
MNXR5287_i: Hydroxymethylbilane hydro-lyase(cyclizing) | H2O + uroporphyrinogen III(8-) ⇌ preuroporphyrinogen(8-) | intracellular | 4.2.1.75 | STK_RS01215 [ST0218] | -
MNXR4380_i: 5-aminolevulinate hydro-lyase (adding 5-aminolevulinate and cyclizing; porphobilinogen-forming) | H(+) + 2 H2O + porphobilinogen(1-) ⇌ 2 5-aminolevulinate | intracellular | 4.2.1.24 | hemB [ST0214] | -
MNXR55914_i: S-Adenosyl-L-methionine:uroporphyrin-III C-methyltransferase | H(+) + 2 H(+) + siroheme ⇌ Fe(2+) + sirohydrochlorin | intracellular | 4.99.1.4 | STK_RS01190 [ST0211] | -
MNXR32398_i: S-Adenosyl-L-methionine:uroporphyrin-III C-methyltransferase | H(+) + NADH(2-) + sirohydrochlorin ⇌ NAD(+) + dihydrosirohydrochlorin | intracellular | 1.3.1.76, 2.1.1.107 | STK_RS01190 [ST0211] | -
MNXR32574_i: S-adenosyl-L-methionine:uroporphyrin-III C-methyltransferase | H(+) + 2 S-adenosyl-L-homocysteine + dihydrosirohydrochlorin ⇌ 2 S-adenosyl-L-methionine + uroporphyrinogen III(8-) | intracellular | 2.1.1.107 | cobA [ST0563] | -
MNXR59918_i: S-adenosyl-L-methionine:cobalt-factor-II C20-methyltransferase | H(+) + S-adenosyl-L-homocysteine + cobalt-factor III ⇌ S-adenosyl-L-methionine + cobalt-sirohydrochlorin | intracellular | 2.1.1.151 | STK_RS10155 [ST1817] | -
MNXR30917_i: R05809 | S-adenosyl-L-homocysteine + cobalt-precorrin 4 ⇌ S-adenosyl-L-methionine + cobalt-precorrin 3 | intracellular | 2.1.1.131 | STK_RS10170 [ST1823] | -
MNXR30918_i: cobalt-precorrin-4 methyltransferase | H(+) + S-adenosyl-L-homocysteine + cobalt-precorrin 5 ⇌ S-adenosyl-L-methionine + cobalt-precorrin 4 | intracellular | 2.1.1.133 | cobM [ST1816] | -
MNXR60512_i: R07774 | CO(2) + S-adenosyl-L-homocysteine + cobalt-precorrin-7 ⇌ S-adenosyl-L-methionine + cobalt-dihydro-precorrin 6 | intracellular | 2.1.1.- | STK_RS10180 [ST1825] | -
MNXR60513_i: S-adenosyl-L-methionine:precorrin-7 C15-methyltransferase (C-12-decarboxylating) | H(+) + S-adenosyl-L-homocysteine + cobalt-precorrin-8X ⇌ S-adenosyl-L-methionine + cobalt-precorrin-7 | intracellular | 2.1.1.196 | cbiT [ST1819] | -
MNXR32098_i: S-adenosyl-L-methionine:precorrin-4 C20-methyltransferase | H(+) + precorrin-3A(7-) + S-adenosyl-L-homocysteine ⇌ S-adenosyl-L-methionine + dihydrosirohydrochlorin | intracellular | 2.1.1.130 | STK_RS10155 [ST1817] | -
MNXR4114_i: S-adenosyl-L-methionine:precorrin-3B C17-methyltransferase | 2 H(+) + precorrin-4(8-) + S-adenosyl-L-homocysteine ⇌ precorrin-3B(7-) + S-adenosyl-L-methionine | intracellular | 2.1.1.131 | STK_RS10170 [ST1823] | -
MNXR4113_i: S-adenosyl-L-methionine:precorrin-4 C11 methyltransferase | H(+) + precorrin-5(8-) + S-adenosyl-L-homocysteine ⇌ precorrin-4(8-) + S-adenosyl-L-methionine | intracellular | 2.1.1.133 | cobM [ST1816] | -
MNXR60511_i: S-adenosyl-L-methionine:cobalt-precorrin-5B (C1)-methyltransferase | 2 H(+) + S-adenosyl-L-homocysteine + cobalt-precorrin-6A ⇌ S-adenosyl-L-methionine + Cobalt-precorrin 5B | intracellular | 2.1.1.195 | cbiD [ST1821] | -
MNXR60510_i: cobalt-precorrin 5A acylhydrolase | H(+) + acetaldehyde + Cobalt-precorrin 5B ⇌ 2 H(+) + H2O + cobalt-precorrin 5 | intracellular | 3.7.1.12 | cbiG [ST1826] | -
MNXR59917_i: sirohydrochlorin cobalt-lyase | H(+) + cobalt-sirohydrochlorin ⇌ Co(2+) + sirohydrochlorin | intracellular | 4.99.1.3 | STK_RS02185 [ST0383] | -
MNXR32101_i: Precorrin 8X 11,12-methylmutase | H(+) + precorrin-8X(7-) ⇌ hydrogenobyrinate | intracellular | 5.4.1.2 | STK_RS10175 [ST1824] | -
MNXR36169_i: R05224 | 2 H2O + 2 ATP + 2 L-glutamine zwitterion + hydrogenobyrinate ⇌ 2 H(+) + 2 ADP + 2 L-glutamate + 2 phosphate + hydrogenobyrinate a,c-diamide | intracellular | 6.3.5.9 | STK_RS02210 [ST0389] | -
MNXR36227_i: cobyrinate:L-glutamine amido-ligase (ADP-forming) | 2 H(+) + 2 ADP + 2 L-glutamate + 2 phosphate + cob(II)yrinic acid a,c diamide(4-) ⇌ cob(II)yrinate(6-) + 2 H2O + 2 ATP + 2 L-glutamine zwitterion | intracellular | 6.3.5.11 | STK_RS02210 [ST0389] | -
MNXR55166_i: R05814 | cob(II)yrinate(6-) ⇌ cobalt-precorrin-8X | intracellular | 5.4.1.2 | STK_RS10175 [ST1824] | -
MNXR36170_i: R05225 | 4 H(+) + 4 ADP + adenosylcobyrate + 4 L-glutamate + 4 phosphate ⇌ adenosylcob(III)yrinate a,c-diamide + 4 H2O + 4 ATP + 4 L-glutamine zwitterion | intracellular | 6.3.5.10 | STK_RS12925 [ST2344] | -
MNXR496_i: R05223 | H(+) + GMP(3-) + adenosylcobalamin ⇌ adenosylcobinamide-GDP + alpha-ribazole | intracellular | 2.7.8.26 | cobS [ST2343] | -
MNXR468_i: adenosylcobyric acid:(R)-1-aminopropan-2-ol ligase (ADP-forming) | H(+) + adenosylcobinamide + ADP + phosphate ⇌ (2R)-2-hydroxypropylammonium + ATP + adenosylcobyrate | intracellular | 6.3.1.10 | STK_RS12915 [ST2342] | -
MNXR469_i: adenosylcobyric acid:(R)-1-aminopropan-2-yl phosphate ligase | H(+) + ADP + adenosylcobinamide phosphate(1-) + phosphate ⇌ (R)-1-ammoniopropan-2-yl phosphate(1-) + ATP + adenosylcobyrate | intracellular | 6.3.1.10 | STK_RS12915 [ST2342] | -
MNXR494_i: adenosylcobinamide amidohydrolase | H2O + adenosylcobinamide ⇌ (2R)-2-hydroxypropylammonium + adenosylcobyrate | intracellular | 3.5.1.90 | STK_RS12915 [ST2342] | -

Genes: STK_RS00315, cyoE, STK_RS01215, cobA, hemC, hemB, hemL, STK_RS01195, STK_RS07970, STK_RS01190, STK_RS02185, STK_RS10155, STK_RS10170, cobM, STK_RS10180, cbiT, STK_RS10175, STK_RS02210, STK_RS12925, cobS, STK_RS12915, cbiG, cbiD